Path2Models BMID000000140475: Reactions with no subsystem (part 3 of 4)
Organism: Streptococcus pneumoniae (strain P1031)
539 reactions and 342 genes.

- starch + H2O <=> a large-branched glucan in the intracellular. MNXR22478_i (EC 3.2.1.1), encoded by MetaCyc_GHE7_1374_MONOMER.
- H2O + pullulans <=> alpha-maltotriose in the intracellular. MNXR59098_i (EC 3.2.1.135, 3.2.1.41, 3.2.1.54), encoded by MetaCyc_GHE7_1101_MONOMER.
- alpha-maltotriose + glucan <=> D-glucopyranose + glucan in the intracellular. MNXR62592_i (EC 2.4.1.25), encoded by MetaCyc_GHE7_2118_MONOMER.
- H2O + 6-phosphonato-beta-D-glucosyl-(1->4)-D-glucose(2-) <=> beta-D-glucose + beta-D-glucose 6-phosphate(2-) in the intracellular. MNXR61839_i (EC 3.2.1.86), encoded by MetaCyc_GHE7_307_MONOMER.
- beta-D-fructofuranose + beta-D-glucose 6-phosphate(2-) <=> sucrose 6(F)-phosphate(2-) + H2O in the intracellular. MNXR19759_i (EC 3.2.1.26), encoded by MetaCyc_GHE7_1758_MONOMER or MetaCyc_GHE7_1707_MONOMER.
- H2O + methyl β-D-glucoside 6-phosphate <=> methanol + beta-D-glucose 6-phosphate(2-) in the intracellular. MNXR63976_i (EC 3.2.1.86), encoded by MetaCyc_GHE7_307_MONOMER.
- 2 H2O + XLLG xyloglucan oligosaccharide <=> 2 beta-D-galactose + XXXG xyloglucan oligosaccharide in the intracellular. MNXR22118_i (EC 3.2.1.23), encoded by MetaCyc_GHE7_655_MONOMER or MetaCyc_GHE7_123_MONOMER.
- H2O + XLXG xyloglucan oligosaccharide <=> beta-D-galactose + XXXG xyloglucan oligosaccharide in the intracellular. MNXR22117_i (EC 3.2.1.23), encoded by MetaCyc_GHE7_655_MONOMER or MetaCyc_GHE7_123_MONOMER.
- H2O + XXLG xyloglucan oligosaccharide <=> beta-D-galactose + XXXG xyloglucan oligosaccharide in the intracellular. MNXR22116_i (EC 3.2.1.23), encoded by MetaCyc_GHE7_655_MONOMER or MetaCyc_GHE7_123_MONOMER.
- H(+) + alpha-D-galactose 1-phosphate(2-) + ADP <=> ATP + alpha-D-galactose in the intracellular. MNXR20373_i (EC 2.7.1.6), encoded by MetaCyc_GHE7_1816_MONOMER.
- H2O + raffinose <=> sucrose + alpha-D-galactose in the intracellular. MNXR6513_i (EC 3.2.1.-, 3.2.1.22), encoded by MetaCyc_GHE7_1865_MONOMER.
- sucrose + 3'-phospho-L-histidine <=> a [protein]-L-histidine + sugar phosphate in the intracellular. MNXR61610_i (EC 2.7.1.69), encoded by MetaCyc_GHE7_127_MONOMER or MetaCyc_GHE7_348_MONOMER or MetaCyc_GHE7_351_MONOMER or MetaCyc_GHE7_651_MONOMER or MetaCyc_GHE7_653_MONOMER or MetaCyc_GHE7_1216_MONOMER or MetaCyc_GHE7_2170_MONOMER or MetaCyc_GHE7_350_MONOMER or MetaCyc_GHE7_496_MONOMER or MetaCyc_GHE7_584_MONOMER or MetaCyc_GHE7_752_MONOMER or MetaCyc_GHE7_1668_MONOMER or MetaCyc_GHE7_1705_MONOMER or MetaCyc_GHE7_1774_MONOMER or MetaCyc_GHE7_1847_MONOMER or MetaCyc_GHE7_2017_MONOMER or MetaCyc_GHE7_2030_MONOMER.
- H(+) + a protein N-phospho-L-histidine + ADP <=> ATP + a [protein]-L-histidine in the intracellular. MNXR19579_i (EC 2.7.13.3), encoded by MetaCyc_GHE7_143_MONOMER or MetaCyc_GHE7_417_MONOMER or MetaCyc_GHE7_541_MONOMER or MetaCyc_GHE7_609_MONOMER or MetaCyc_GHE7_669_MONOMER or MetaCyc_GHE7_1618_MONOMER or MetaCyc_GHE7_1982_MONOMER or MetaCyc_GHE7_2094_MONOMER or MetaCyc_GHE7_2202_MONOMER or MetaCyc_GHE7_791_MONOMER or MetaCyc_GHE7_1239_MONOMER.
- pyruvate + 3'-phospho-L-histidine <=> a [protein]-L-histidine + phosphoenolpyruvate in the intracellular. MNXR61613_i (EC 2.7.3.9), encoded by MetaCyc_GHE7_1197_MONOMER.
- 3'-phospho-L-histidine + alpha-lactose <=> lactose 6-phosphate + a [protein]-L-histidine in the intracellular. MNXR62005_i (EC 2.7.1.69), encoded by MetaCyc_GHE7_350_MONOMER or MetaCyc_GHE7_496_MONOMER or MetaCyc_GHE7_584_MONOMER or MetaCyc_GHE7_752_MONOMER or MetaCyc_GHE7_1668_MONOMER or MetaCyc_GHE7_1705_MONOMER or MetaCyc_GHE7_1774_MONOMER or MetaCyc_GHE7_1847_MONOMER or MetaCyc_GHE7_2017_MONOMER or MetaCyc_GHE7_2030_MONOMER.
- H2O + a [protein]-L-histidine + D-fructofuranose 1-phosphate(2-) <=> keto-D-fructose + 3'-phospho-L-histidine in the intracellular. MNXR61950_i (EC 2.7.1.69), encoded by MetaCyc_GHE7_350_MONOMER or MetaCyc_GHE7_496_MONOMER or MetaCyc_GHE7_584_MONOMER or MetaCyc_GHE7_752_MONOMER or MetaCyc_GHE7_1668_MONOMER or MetaCyc_GHE7_1705_MONOMER or MetaCyc_GHE7_1774_MONOMER or MetaCyc_GHE7_1847_MONOMER or MetaCyc_GHE7_2017_MONOMER or MetaCyc_GHE7_2030_MONOMER.
- CoA + a ribosomal protein-N-acetyl-L-alanine <=> acetyl-CoA(4-) + a ribosomal protein-L-alanine in the intracellular. MNXR19372_i (EC 2.3.1.128), encoded by MetaCyc_GHE7_193_MONOMER.
- CoA + acetoacetyl-CoA <=> 2 acetyl-CoA(4-) in the intracellular. MNXR61851_i (EC 2.3.1.9), no gene assigned.
- CoA + 3-oxo-5,6-dehydrosuberyl-CoA <=> acetyl-CoA(4-) + 2,3-dehydroadipyl-CoA in the intracellular. MNXR63950_i (EC 2.3.1.16, 2.3.1.n11), no gene assigned.
- H2O + 2,3-dehydroadipyl-CoA <=> 3-hydroxyadipyl-CoA in the intracellular. MNXR63951_i (EC 4.2.1.17), encoded by MetaCyc_GHE7_439_MONOMER.
- CoA + 3-oxoadipyl-CoA(5-) <=> acetyl-CoA(4-) + succinyl-CoA in the intracellular. MNXR63213_i (EC 2.3.1.174), no gene assigned.
- CoA + O-succinyl-L-homoserinate(1-) <=> L-homoserine zwitterion + succinyl-CoA in the intracellular. MNXR61980_i (EC 2.3.1.46), encoded by MetaCyc_GHE7_1566_MONOMER.
- CoA + 2-methylacetoacetyl-CoA(4-) <=> acetyl-CoA(4-) + propanoyl-CoA in the intracellular. MNXR62028_i (EC 2.3.1.9), no gene assigned.
- H2O + acetyl-CoA(4-) + acetoacetyl-CoA <=> H(+) + CoA + (3S)-3-hydroxy-3-methylglutaryl-CoA(5-) in the intracellular. MNXR61984_i (EC 2.3.3.10), encoded by MetaCyc_GHE7_1710_MONOMER.
- H(+) + pyridoxal 5'-phosphate + 3 H2O + L-glutamate + phosphate <=> L-glutamine zwitterion + D-glyceraldehyde 3-phosphate + D-ribose 5-phosphate in the intracellular. pyridoxal 5'-phosphate synthase (glutamine hydrolyzing) (EC 4.3.3.6), encoded by MetaCyc_GHE7_1456_MONOMER.
- H(+) + pyridoxal 5'-phosphate + 4 H2O + phosphate <=> NH4(+) + D-glyceraldehyde 3-phosphate + D-ribose 5-phosphate in the intracellular. pyridoxal 5'-phosphate synthase (glutamine hydrolyzing) (EC 4.3.3.6), encoded by MetaCyc_GHE7_1456_MONOMER.
- H2O + cystathionine <=> homocysteine zwitterion + NH4(+) + pyruvate in the intracellular. Cystathionine L-homocysteine-lyase (deaminating) (EC 4.4.1.8), encoded by SPP_1544.
- N-acetylmuramoyl-L-alanyl-D-isoglutaminyl-N-(β-D-asparatyl)-L-lysyl-D-alanine-diphosphoundecaprenyl-N-acetylglucosamine + NH4(+) <=> N-acetylmuramoyl-L-alanyl-D-isoglutaminyl-N-(β-D-asparaginyl)-L-lysyl-D-alanine-diphosphoundecaprenyl-N-acetylglucosamine + H2O in the intracellular. MNXR21402_i, no gene assigned.
- H(+) + a peptidoglycan dimer (tetrapeptide) + Undecaprenyl diphosphate <=> 2 N-acetylmuramoyl-L-alanyl-D-isoglutaminyl-N-(β-D-asparaginyl)-L-lysyl-D-alanine-diphosphoundecaprenyl-N-acetylglucosamine in the intracellular. MNXR62355_i (EC 2.4.1.129), no gene assigned.
- H(+) + N-acetylmuramoyl-L-alanyl-D-glutamyl-L-lysyl-D-alanine-diphosphoundecaprenyl-N-acetylglucosamine + NH4(+) <=> H(+) + N-acetylmuramoyl-L-alanyl-D-isoglutaminyl-L-lysyl-D-alanyl-diphosphoundecaprenyl-N-acetylglucosamine + H2O in the intracellular. MNXR21404_i, no gene assigned.
- H(+) + N-acetylmuramoyl-L-alanyl-D-isoglutaminyl-N-(β-D-asparatyl)-L-lysyl-D-alanine-diphosphoundecaprenyl-N-acetylglucosamine + ADP + phosphate <=> N-acetylmuramoyl-L-alanyl-D-isoglutaminyl-L-lysyl-D-alanyl-diphosphoundecaprenyl-N-acetylglucosamine + ATP + D-aspartate(1-) in the intracellular. MNXR21403_i (EC 6.3.1.12), no gene assigned.
- H(+) + H2O + undecaprenyldiphospho-N-acetyl-(N-acetylglucosaminyl)muramoyl-L-alanyl-D-isoglutaminyl-L-lysyl-D-alanyl-D-alanine <=> H(+) + undecaprenyldiphosphonato-N-acetyl-(N-acetylglucosaminyl)muramoyl-L-alanyl-gamma-D-glutamyl-L-lysyl-D-alanyl-D-alanine + NH4(+) in the intracellular. MNXR21398_i, no gene assigned.
- H2O + [tRNAArg2]-adenosine34 <=> NH4(+) + [tRNAArg2]-inosine34 in the intracellular. MNXR24109_i (EC 3.5.4.-), encoded by MetaCyc_GHE7_83_MONOMER.
- H2O + 4-aminoimidazole <=> 2 H(+) + NH4(+) + 4-imidazolone in the intracellular. MNXR37249_i (EC 3.5.4.8), no gene assigned.
- H(+) + H2O + 4-imidazolone <=> N-formimidoylglycine zwitterion in the intracellular. MNXR37275_i (EC 3.5.2.-), no gene assigned.
- H(+) + NH4(+) <=> NH4(+) in the intracellular. MNXR24226_i, no gene assigned.
- H(+) + 2-iminoacetate + H2O <=> NH4(+) + glyoxylate in the intracellular. MNXR62931_i (EC 1.4.3.19), no gene assigned.
- undecaprenyldiphosphonato-N-acetyl-(N-acetylglucosaminyl)muramoyl-L-alanyl-gamma-D-glutamyl-L-lysyl-D-alanyl-D-alanine + peptidoglycan <=> peptidoglycan + Undecaprenyl diphosphate in the intracellular. MNXR61525_i (EC 2.4.1.129), encoded by MetaCyc_GHE7_2005_MONOMER.
- H2O + peptidoglycan <=> N-acetylmuramate + a peptide in the intracellular. MNXR61806_i (EC 3.4.24.32, 3.5.1.28), encoded by MetaCyc_GHE7_81_MONOMER or MetaCyc_GHE7_1924_MONOMER.
- protein polypeptide chain <=> a peptide in the intracellular. MNXR61742_i (EC 3.4.11.15, 3.4.11.20, 3.4.11.21, 3.4.11.3, 3.4.11.6, 3.4.18.1, 3.4.21.-, 3.4.21.1, 3.4.21.10, 3.4.21.100, 3.4.21.102, 3.4.21.103, 3.4.21.106, 3.4.21.107, 3.4.21.108, 3.4.21.109, 3.4.21.112, 3.4.21.117, 3.4.21.118, 3.4.21.12, 3.4.21.19, 3.4.21.2, 3.4.21.20, 3.4.21.25, 3.4.21.26, 3.4.21.3, 3.4.21.34, 3.4.21.35, 3.4.21.36, 3.4.21.37, 3.4.21.39, 3.4.21.4, 3.4.21.48, 3.4.21.49, 3.4.21.50, 3.4.21.53, 3.4.21.57, 3.4.21.59, 3.4.21.61, 3.4.21.62, 3.4.21.63, 3.4.21.64, 3.4.21.65, 3.4.21.66, 3.4.21.67, 3.4.21.70, 3.4.21.71, 3.4.21.76, 3.4.21.78, 3.4.21.79, 3.4.21.80, 3.4.21.81, 3.4.21.82, 3.4.21.90, 3.4.21.91, 3.4.21.92, 3.4.21.93, 3.4.21.94, 3.4.21.96, 3.4.21.97, 3.4.21.99, 3.4.22.1, 3.4.22.10, 3.4.22.15, 3.4.22.16, 3.4.22.2, 3.4.22.25, 3.4.22.27, 3.4.22.3, 3.4.22.30, 3.4.22.31, 3.4.22.32, 3.4.22.33, 3.4.22.34, 3.4.22.35, 3.4.22.37, 3.4.22.38, 3.4.22.39, 3.4.22.41, 3.4.22.42, 3.4.22.43, 3.4.22.44, 3.4.22.46, 3.4.22.47, 3.4.22.48, 3.4.22.50, 3.4.22.51, 3.4.22.52, 3.4.22.6, 3.4.22.67, 3.4.22.7, 3.4.22.8, 3.4.23.1, 3.4.23.12, 3.4.23.16, 3.4.23.18, 3.4.23.19, 3.4.23.2, 3.4.23.20, 3.4.23.21, 3.4.23.22, 3.4.23.23, 3.4.23.24, 3.4.23.25, 3.4.23.26, 3.4.23.28, 3.4.23.29, 3.4.23.3, 3.4.23.30, 3.4.23.31, 3.4.23.32, 3.4.23.34, 3.4.23.40, 3.4.23.41, 3.4.23.42, 3.4.23.44, 3.4.23.47, 3.4.23.49, 3.4.23.5, 3.4.24.1, 3.4.24.11, 3.4.24.12, 3.4.24.15, 3.4.24.17, 3.4.24.18, 3.4.24.20, 3.4.24.21, 3.4.24.22, 3.4.24.23, 3.4.24.24, 3.4.24.25, 3.4.24.26, 3.4.24.27, 3.4.24.28, 3.4.24.29, 3.4.24.30, 3.4.24.31, 3.4.24.33, 3.4.24.34, 3.4.24.35, 3.4.24.36, 3.4.24.37, 3.4.24.38, 3.4.24.39, 3.4.24.40, 3.4.24.41, 3.4.24.42, 3.4.24.43, 3.4.24.44, 3.4.24.45, 3.4.24.46, 3.4.24.47, 3.4.24.48, 3.4.24.49, 3.4.24.50, 3.4.24.51, 3.4.24.52, 3.4.24.53, 3.4.24.54, 3.4.24.6, 3.4.24.60, 3.4.24.61, 3.4.24.62, 3.4.24.63, 3.4.24.65, 3.4.24.66, 3.4.24.67, 3.4.24.69, 3.4.24.72, 3.4.24.73, 3.4.24.74, 3.4.24.78, 3.4.24.81, 3.4.24.83, 3.4.24.85, 3.4.25.1, 5.3.4.1), encoded by MetaCyc_GHE7_647_MONOMER or MetaCyc_GHE7_1946_MONOMER or MetaCyc_GHE7_1633_MONOMER or MetaCyc_GHE7_793_MONOMER or MetaCyc_GHE7_740_MONOMER.
- a peptide + L-glutamate <=> a L-glutamyl peptide + H2O in the intracellular. MNXR61748_i (EC 3.4.11.7), encoded by MetaCyc_GHE7_1829_MONOMER.
- H2O + a peptide with a leader sequence <=> a leader sequence + a peptide in the intracellular. MNXR61786_i (EC 3.4.21.89), encoded by MetaCyc_GHE7_427_MONOMER.
- H2O + a protein with N-terminal methionine <=> L-methionine zwitterion + a peptide in the intracellular. MNXR61744_i (EC 3.4.11.18), encoded by MetaCyc_GHE7_1068_MONOMER.
- thioredoxin + a protein-L-methionine-(S)-S-oxide <=> thioredoxin disulfide + H2O + L-methionine zwitterion in the intracellular. MNXR63596_i (EC 1.8.4.11), encoded by MetaCyc_GHE7_667_MONOMER or MetaCyc_GHE7_1351_MONOMER.
- H(+) + biotin + 2 5'-deoxyadenosine + 2 L-methionine zwitterion + an unsulfurated sulfur acceptor <=> dethiobiotin(1-) + 2 S-adenosyl-L-methionine + S-sulfanyl-[acceptor] in the intracellular. MNXR49040_i (EC 2.8.1.6), encoded by MetaCyc_GHE7_775_MONOMER.
- an L-cysteine desulfurase + S-sulfanyl-[acceptor] <=> an [L-cysteine desulfurase]-S-sulfanyl-L-cysteine + a sulfur acceptor in the intracellular. MNXR49618_i, encoded by MetaCyc_GHE7_872_MONOMER or MetaCyc_GHE7_1077_MONOMER or MetaCyc_GHE7_860_MONOMER.
- L-cysteine zwitterion + an L-cysteine desulfurase <=> L-alanine zwitterion + an [L-cysteine desulfurase]-S-sulfanyl-L-cysteine in the intracellular. MNXR24160_i (EC 2.8.1.7), encoded by MetaCyc_GHE7_872_MONOMER or MetaCyc_GHE7_1077_MONOMER or MetaCyc_GHE7_860_MONOMER.
- L-cysteine zwitterion + a [ThiI sulfur-carrier protein]-L-cysteine <=> a [ThiI sulfur-carrier protein]-S-sulfanylcysteine + L-alanine zwitterion in the intracellular. MNXR49832_i (EC 2.8.1.7), encoded by MetaCyc_GHE7_872_MONOMER or MetaCyc_GHE7_1077_MONOMER or MetaCyc_GHE7_860_MONOMER.
- a ThiI sulfur-carrier protein + AMP + a thiocarboxy-adenylated-[ThiS-Protein] <=> a [ThiI sulfur-carrier protein]-S-sulfanylcysteine + a carboxy-adenylated-[ThiS sulfur-carrier protein] in the intracellular. MNXR24016_i, no gene assigned.
- diphosphate(3-) + a carboxy-adenylated-[ThiS sulfur-carrier protein] <=> a ThiS sulfur-carrier protein + ATP in the intracellular. MNXR24017_i (EC 2.7.7.73), no gene assigned.
- 2-iminoacetate + 1-deoxy-D-xylulose 5-phosphate(2-) + a thiocarboxy-adenylated-[ThiS-Protein] <=> a ThiS sulfur-carrier protein + 2 H2O + (R,Z)- 2-(2-carboxy-4-methylthiazol-5(2H)-ylidene)ethyl phosphate in the intracellular. MNXR24802_i (EC 2.8.1.10), no gene assigned.
- H(+) + L-cysteine zwitterion + a sulfur acceptor <=> L-alanine zwitterion + S-sulfanyl-[acceptor] in the intracellular. MNXR62633_i (EC 2.8.1.7), encoded by MetaCyc_GHE7_872_MONOMER or MetaCyc_GHE7_1077_MONOMER or MetaCyc_GHE7_860_MONOMER.
- H(+) + S-adenosyl-L-homocysteine + tRNA containing 5-methylaminomethyl-2-thiouridylate <=> S-adenosyl-L-methionine + a tRNA containing 5-aminomethyl-2-thiouridine in the intracellular. S-adenosyl-L-methionine:tRNA 5-methylaminomethyl-2-thiouridine methyltransferase (EC 2.1.1.61), encoded by MetaCyc_GHE7_183_MONOMER.
- H(+) + S-adenosyl-L-homocysteine + N1-methylguanine9 in tRNA <=> guanine9 in tRNA + S-adenosyl-L-methionine in the intracellular. MNXR57541_i (EC 2.1.1.221), encoded by MetaCyc_GHE7_770_MONOMER.
- H(+) + S-adenosyl-L-homocysteine + N1-methylguanine37 in tRNA <=> guanine37 in tRNA + S-adenosyl-L-methionine in the intracellular. MNXR57540_i (EC 2.1.1.228), encoded by MetaCyc_GHE7_770_MONOMER.
- thioredoxin + ribonucleoside diphosphate <=> thioredoxin disulfide + H2O + 2'-deoxyribonucleoside diphosphate in the intracellular. 2'-Deoxyribonucleoside diphosphate:oxidized-thioredoxin 2'-oxidoreductase (EC 1.17.4.1), encoded by MetaCyc_GHE7_1200_MONOMER or MetaCyc_GHE7_1201_MONOMER.
- thioredoxin + ribonucleoside triphosphate <=> thioredoxin disulfide + H2O + 2'-deoxyribonucleoside triphosphate in the intracellular. 2'-Deoxyribonucleoside triphosphate:oxydized-thioredoxin 2'-oxidoreductase (EC 1.17.4.2), encoded by MetaCyc_GHE7_249_MONOMER.
- 2'-deoxyribonucleoside triphosphate + DNA <=> diphosphate(3-) + DNA in the intracellular. Deoxynucleoside triphosphate:DNA deoxynucleotidyltransferase (EC 2.7.7.31, 2.7.7.49, 2.7.7.7), encoded by MetaCyc_GHE7_794_MONOMER or MetaCyc_GHE7_926_MONOMER or MetaCyc_GHE7_982_MONOMER or MetaCyc_GHE7_2_MONOMER or MetaCyc_GHE7_94_MONOMER or MetaCyc_GHE7_315_MONOMER or MetaCyc_GHE7_484_MONOMER or MetaCyc_GHE7_757_MONOMER or MetaCyc_GHE7_856_MONOMER or MetaCyc_GHE7_887_MONOMER.
- H2O + DNA <=> a 5'-phospho terminated DNA + a 3'-hydroxy terminated DNA in the intracellular. MNXR61647_i (EC 3.1.21.7), encoded by MetaCyc_GHE7_1971_MONOMER.
- H2O + DNA <=> a double stranded DNA with 5'-terminal phosphate in the intracellular. MNXR61646_i (EC 3.1.21.4, 3.1.21.5), encoded by MetaCyc_GHE7_1811_MONOMER.
- ATP + DNA <=> ADP + a double stranded DNA with 5'-terminal phosphate + phosphate in the intracellular. MNXR36856_i (EC 3.1.21.3), encoded by MetaCyc_GHE7_520_MONOMER or MetaCyc_GHE7_523_MONOMER.
- DNA <=> DNA + a nucleoside monophosphate in the intracellular. MNXR36846_i (EC 3.1.11.2), encoded by MetaCyc_GHE7_1807_MONOMER.
- a tRNA precursor with a 5' extension and a short 3' extension <=> a tRNA precursor with a 5' extension + a nucleoside monophosphate in the intracellular. MNXR38001_i (EC 3.1.13.5), no gene assigned.
- ribonucleoside diphosphate + a tRNA precursor with a 5' extension <=> a tRNA precursor with a 5' extension and a short 3' extension + phosphate in the intracellular. MNXR37999_i (EC 2.7.7.56), no gene assigned.
- a polycistronic tRNA precursor <=> a tRNA precursor with a 5' extension and a short 3' extension + a polycistronic tRNA precursor in the intracellular. MNXR24313_i (EC 3.1.26.12), no gene assigned.
- a tRNA precursor with a 5' extension and a long 3' trailer <=> a tRNA precursor with a 5' extension and a short 3' extension + a nucleoside monophosphate in the intracellular. MNXR37998_i (EC 3.1.13.1), no gene assigned.
- a tRNA precursor with a 5' extension and a short 3' extension <=> a single-stranded RNA + a tRNA precursor with a short 3' extension in the intracellular. MNXR19665_i (EC 3.1.26.5), encoded by MetaCyc_GHE7_2035_MONOMER.
- RNase III mRNA processing substrate <=> RNase III processing product mRNA + 2 a single-stranded RNA in the intracellular. MNXR19663_i (EC 3.1.26.3), encoded by MetaCyc_GHE7_599_MONOMER or MetaCyc_GHE7_1261_MONOMER.
- a tRNA precursor with a 5' extension <=> a single-stranded RNA + an uncharged tRNA in the intracellular. MNXR24308_i (EC 3.1.26.5), encoded by MetaCyc_GHE7_2035_MONOMER.
- a tRNA precursor with a short 3' extension <=> an uncharged tRNA + a nucleoside monophosphate in the intracellular. MNXR38002_i (EC 3.1.13.5), no gene assigned.
- ribonucleoside diphosphate + an uncharged tRNA <=> a tRNA precursor with a short 3' extension + phosphate in the intracellular. MNXR38000_i (EC 2.7.7.56), no gene assigned.
- a tRNA precursor with a 5' extension and a long 3' trailer <=> a tRNA precursor with a 5' extension + a nucleoside monophosphate in the intracellular. MNXR37944_i (EC 3.1.13.1), encoded by MetaCyc_GHE7_964_MONOMER.
- H2O + single-stranded DNA <=> a single-stranded oligodeoxyribonucleotide + a nucleoside monophosphate in the intracellular. MNXR61637_i (EC 3.1.11.6), encoded by MetaCyc_GHE7_1224_MONOMER or MetaCyc_GHE7_1225_MONOMER.
- H2O + a RNA-DNA hybrid <=> DNA + a nucleoside monophosphate in the intracellular. MNXR61655_i (EC 3.1.26.4), encoded by MetaCyc_GHE7_1178_MONOMER.
- RNase R degradation substrate RNA: + H2O <=> a nucleoside monophosphate + a diribonucleotide: in the intracellular. RXN0-7023, encoded by MetaCyc_GHE7_964_MONOMER.
- DNA + 2,6-diamino-5-formamido-4-hydroxypyrimidine <=> a DNA containing ring-opened 7-methylguanine + H2O in the intracellular. MNXR36914_i (EC 3.2.2.23), encoded by MetaCyc_GHE7_959_MONOMER.
- a polycistronic tRNA precursor <=> a polycistronic tRNA precursor + a tRNA precursor with a 5' extension and a long 3' trailer in the intracellular. MNXR24306_i (EC 3.1.26.12), no gene assigned.
- Dimethylallyl diphosphate + polynucleotide <=> diphosphate(3-) + a tRNA containing N6-dimethylallyladenosine in the intracellular. MNXR63935_i (EC 2.5.1.75), encoded by MetaCyc_GHE7_678_MONOMER.
- 2 H(+) + diphosphate(3-) + AMP + a [tRNAIle2]-2-lysidine34 <=> a [tRNAIle2]-cytidine34 + ATP + L-lysinium(1+) in the intracellular. MNXR63196_i (EC 6.3.4.19), encoded by MetaCyc_GHE7_11_MONOMER.
- H(+) + 2 phosphate <=> diphosphate(3-) + H2O in the intracellular. diphosphate phosphohydrolase (EC 3.6.1.1), encoded by MetaCyc_GHE7_1524_MONOMER.
- diphosphate(3-) + RNA <=> RNA + ribonucleoside triphosphate in the intracellular. MNXR14612_i (EC 2.7.7.48, 2.7.7.6), encoded by MetaCyc_GHE7_281_MONOMER or MetaCyc_GHE7_509_MONOMER or MetaCyc_GHE7_1721_MONOMER or MetaCyc_GHE7_1938_MONOMER or MetaCyc_GHE7_1939_MONOMER.
- H(+) + ATP + ribonucleoside diphosphate <=> ribonucleoside triphosphate + ADP in the intracellular. ATP:nucleoside-diphosphate phosphotransferase (EC 2.7.4.6), encoded by MetaCyc_GHE7_1937_MONOMER.
- H2O + 8-oxo-GTP <=> H(+) + diphosphate(3-) + 8-oxo-GMP in the intracellular. MNXR9934_i (EC 3.5.4.25, 3.6.1.-, 3.6.1.19, 3.6.1.55, 3.6.1.56), no gene assigned.
- a biotinylated [BCCP monomer] + diphosphate(3-) + AMP <=> a [biotin-carboxyl-carrier protein monomer] + ATP + biotin in the intracellular. MNXR20176_i (EC 6.3.4.15), encoded by MetaCyc_GHE7_1867_MONOMER.
- ATP + a tRNA precursor + 2 CTP(3-) <=> 3 diphosphate(3-) + a tRNA containing a 3' CCA end in the intracellular. MNXR24844_i (EC 2.7.7.72), encoded by MetaCyc_GHE7_1546_MONOMER.
- H(+) + H2O + 8-oxo-dGTP <=> 2 H(+) + diphosphate(3-) + 8-oxo-dGMP in the intracellular. 8-oxo-dGTP diphosphohydrolase (EC 3.6.1.55), encoded by MetaCyc_GHE7_1188_MONOMER.
- H(+) + a 1,2-diacylglycerol-3-phosphate + CTP(3-) <=> diphosphate(3-) + a CDP-2,3,4-saturated-diacylglycerol in the intracellular. MNXR63932_i (EC 2.7.7.41), encoded by MetaCyc_GHE7_304_MONOMER.
- H(+) + canavaninosuccinate + diphosphate(3-) + AMP <=> O-ureidohomoserine + ATP + L-aspartate(1-) in the intracellular. MNXR20784_i (EC 6.3.4.5), encoded by MetaCyc_GHE7_169_MONOMER.
- an L-amino acid + L-aspartate(1-) <=> a dipetide with aspartate at N-terminal + H2O in the intracellular. MNXR36924_i (EC 3.4.13.21), encoded by MetaCyc_GHE7_627_MONOMER.
- H(+) + diphosphate(3-) + GTP <=> H(+) + guanosine 3'-diphosphate 5'-triphosphate + H2O in the intracellular. MNXR63945_i (EC 3.1.7.2), encoded by MetaCyc_GHE7_1631_MONOMER.
- thioredoxin <=> thioredoxin disulfide + 2 e(-) in the intracellular. MNXR64198_i, no gene assigned.
- H2O + a O-sialoglycoprotein <=> a peptide in the intracellular. MNXR61809_i (EC 3.4.24.57), encoded by MetaCyc_GHE7_194_MONOMER.
- H2O + protein polypeptide chain <=> a peptide in the intracellular. MNXR61807_i (EC 3.4.24.-, 3.4.24.55, 3.4.24.76, 3.4.24.77), encoded by MetaCyc_GHE7_793_MONOMER.
- oligopeptide <=> a peptide in the intracellular. MNXR61783_i (EC 3.4.21.83, 3.4.24.16, 3.4.24.70), encoded by MetaCyc_GHE7_793_MONOMER.
- H2O + protein polypeptide chain <=> a peptide + dipeptide in the intracellular. MNXR61754_i (EC 3.4.14.11), encoded by MetaCyc_GHE7_886_MONOMER.
- H2O + tripeptide <=> an L-amino acid + dipeptide in the intracellular. MNXR61746_i (EC 3.4.11.4), encoded by MetaCyc_GHE7_996_MONOMER.
- H2O + a peptide <=> an L-amino acid + a peptide in the intracellular. MNXR61739_i (EC 3.4.11.1, 3.4.11.14, 3.4.11.16, 3.4.11.9, 3.4.16.5, 3.4.17.1, 3.4.17.18, 3.4.17.19), encoded by MetaCyc_GHE7_319_MONOMER.
- H2O + protein polypeptide chain <=> an L-amino acid + a peptide in the intracellular. MNXR61741_i (EC 3.4.11.-, 3.4.11.13, 3.4.11.22, 3.4.11.23), encoded by MetaCyc_GHE7_319_MONOMER.
- L-proline + an L-amino acid <=> a dipeptide with proline at carboxy terminal + H2O in the intracellular. MNXR36926_i (EC 3.4.13.9), encoded by MetaCyc_GHE7_238_MONOMER or MetaCyc_GHE7_1579_MONOMER.
- H2O + a 5-oxoprolyl-peptide <=> a peptide + 5-oxo-L-prolinate in the intracellular. MNXR61767_i (EC 3.4.19.3, 3.4.19.6), encoded by MetaCyc_GHE7_850_MONOMER or MetaCyc_GHE7_2055_MONOMER.
- H(+) + a peptidoglycan tetramer with L,D cross-links (L-lys-D-Asn-L-Lys) + 4 D-alanine zwitterion + Undecaprenyl diphosphate <=> 2 a peptidoglycan dimer (tetrapeptide) + 3 H2O in the intracellular. MNXR62356_i (EC 3.4.16.-), no gene assigned.
- H(+) + a peptidoglycan dimer (E. faeciums) + Undecaprenyl diphosphate <=> 2 N-acetylmuramoyl-L-alanyl-D-isoglutaminyl-N-(β-D-asparaginyl)-L-lysyl-D-alanyl-D-alanine-diphosphoundecaprenyl-N-acetylglucosamine in the intracellular. MNXR62357_i (EC 2.4.1.129), no gene assigned.
- H(+) + a peptidoglycan dimer (meso-diaminopimelate containing) + Undecaprenyl diphosphate <=> 2 N-acetylmuramoyl-L-alanyl-D-glutamyl-meso-2,6-diaminopimelyl-D-alanyl-D-alanine-diphosphoundecaprenyl-N-acetylglucosamine in the intracellular. MNXR63920_i (EC 2.4.1.129), encoded by MetaCyc_GHE7_362_MONOMER.
- H(+) + a peptidoglycan with D,D cross-link (S. aureus) + 4 D-alanine zwitterion + Undecaprenyl diphosphate <=> 2 a peptidoglycan dimer (S. aureus) + 3 H2O in the intracellular. MNXR62278_i (EC 3.4.16.4), encoded by MetaCyc_GHE7_636_MONOMER or MetaCyc_GHE7_863_MONOMER.
- a peptidoglycan dimer (meso-diaminopimelate containing) + 2 H2O <=> a peptidoglycan with D,D cross-links (meso-diaminopimelate containing) + 2 D-alanine zwitterion + Undecaprenyl diphosphate in the intracellular. MNXR62348_i (EC 3.4.16.4), encoded by MetaCyc_GHE7_636_MONOMER or MetaCyc_GHE7_863_MONOMER.
- 4 H2O + 2 a peptidoglycan dimer (mycobacteria) <=> H(+) + a peptidoglycan with D,D cross-links (mycobacteria) + 4 D-alanine zwitterion + ω, mono-trans,octa-cis-decaprenyl diphosphate in the intracellular. MNXR21182_i, encoded by MetaCyc_GHE7_399_MONOMER.
- H(+) + ω, mono-trans,octa-cis-decaprenyl diphosphate + a peptidoglycan dimer (mycobacteria) <=> 2 N-acetylglucosamine--N-acetylmuramyl-(pentapeptide) pyrophosphoryl-decaprenol in the intracellular. MNXR21372_i (EC 2.4.1.-), encoded by MetaCyc_GHE7_399_MONOMER.
- H(+) + N-acetylglucosamine--N-acetylmuramyl-(pentapeptide) pyrophosphoryl-decaprenol + UDP <=> N-acetylmuramoyl-pentapeptide-diphospho-decaprenol + UDP-N-acetyl-alpha-D-glucosamine(2-) in the intracellular. MNXR62270_i (EC 2.4.1.227), encoded by MetaCyc_GHE7_694_MONOMER.
- UDP-N-acetylmuramoyl-L-alanyl-D-glutamyl-6-carboxy-L-lysyl-D-alanyl-D-alanine + trans,octacis-decaprenyl phosphate <=> N-acetylmuramoyl-pentapeptide-diphospho-decaprenol + UMP(2-) in the intracellular. MNXR62269_i (EC 2.7.8.-), encoded by MetaCyc_GHE7_363_MONOMER.
- ditrans,octacis-undecaprenyl phosphate + UDP-N-acetylmuramoyl-L-alanyl-γ-D-glutamyl-L-lysyl-D-alanine <=> N-acetylmuramoyl-L-alanyl-γ-D-glutamyl-L-lysyl- D-alanyl-diphosphoundecaprenol + UMP(2-) in the intracellular. MNXR37391_i (EC 2.7.8.13), encoded by MetaCyc_GHE7_363_MONOMER.
- H(+) + N-acetylmuramoyl-L-alanyl-D-glutamyl-L-lysyl-D-alanine-diphosphoundecaprenyl-N-acetylglucosamine + UDP <=> N-acetylmuramoyl-L-alanyl-γ-D-glutamyl-L-lysyl- D-alanyl-diphosphoundecaprenol + UDP-N-acetyl-alpha-D-glucosamine(2-) in the intracellular. MNXR62354_i (EC 2.4.1.227), encoded by MetaCyc_GHE7_694_MONOMER.